Lactobacillus plantarum strain Lp998 (Tjmoutinho/Lactobacillus): Streptomycin biosynthesis
Organism: Lactiplantibacillus plantarum
3 reactions and 4 genes.
The model file names no subsystems; reactions are grouped by the subsystem or pathway that their identifiers have in BiGG, VMH, KEGG or MetaCyc, so a group may be only a fragment of its pathway.

1. 1D-myo-Inositol 3-phosphate phosphohydrolase, EC 3.1.3.25
   H2O + Inositol 3-phosphate -> Phosphate + L-Inositol  (cytosol)
   Genes: 1590_._484_._peg_._314

2. ATP:streptomycin 6-phosphotransferase, EC 2.7.1.72
   ATP + Streptomycin <-> ADP + Streptomycin 6-phosphate  (cytosol)
   Genes: 1590_._484_._peg_._133 or 1590_._484_._peg_._2957

3. ATP:D-glucose 6-phosphotransferase, EC 2.7.1.1, 2.7.1.2
   ATP + D-Glucose <-> ADP + H+ + D-glucose-6-phosphate  (cytosol)
   Genes: 1590_._484_._peg_._1904

Genes: 1590_._484_._peg_._314, 1590_._484_._peg_._133, 1590_._484_._peg_._2957, 1590_._484_._peg_._1904